A KEGG organism pathway
Organism: Enterobacter sp. E20 (Prokaryotes > Bacteria > Enterobacteria > Enterobacter)
Genes are placed on KEGG's reference pathway by orthology. The organism may not use every step.
Only part of this genome's gene assignments is listed here.

Reaction sequence 1 (genes listed for only part of it):
1) Chorismate => Anthranilate. Chorismate + Ammonia <=> Anthranilate + Pyruvate + H2O (R00985, EC 4.1.3.27). Catalysed by anthranilate synthase component I: NI40_012685. Alternatively: Chorismate + L-Glutamine <=> Anthranilate + Pyruvate + L-Glutamate (R00986, EC 4.1.3.27). Catalysed by anthranilate synthase component I: NI40_012685.
2) Anthranilate <=> N-(5-Phospho-D-ribosyl)anthranilate. Reaction R01073.
3) N-(5-Phospho-D-ribosyl)anthranilate <=> 1-(2-Carboxyphenylamino)-1-deoxy-D-ribulose 5-phosphate. Reaction R03509.
4) 1-(2-Carboxyphenylamino)-1-deoxy-D-ribulose 5-phosphate <=> Indoleglycerol phosphate. Reaction R03508.
5) Indoleglycerol phosphate <=> L-Tryptophan. L-Serine + Indoleglycerol phosphate <=> L-Tryptophan + D-Glyceraldehyde 3-phosphate + H2O (R02722, EC 4.2.1.20). Catalysed by tryptophan synthase alpha chain: NI40_012705.

Reaction sequence 2:
1) Chorismate <=> Prephenate (R01715, EC 5.4.99.5). Catalysed by chorismate mutase / prephenate dehydratase: pheA (NI40_016830); chorismate mutase / prephenate dehydrogenase: tyrA (NI40_016840).
2) Prephenate => Phenylpyruvate. Prephenate <=> Phenylpyruvate + H2O + CO2 (R01373, EC 4.2.1.51). Catalysed by chorismate mutase / prephenate dehydratase: pheA.
3) Phenylpyruvate <=> L-Phenylalanine. L-Phenylalanine + 2-Oxoglutarate <=> Phenylpyruvate + L-Glutamate (R00694, EC 2.6.1.1, 2.6.1.57, 2.6.1.9). Catalysed by aspartate aminotransferase: NI40_007210; histidinol-phosphate aminotransferase: NI40_014465; aromatic-amino-acid transaminase: NI40_001475.

Reaction sequence 3:
1) Chorismate <=> Prephenate. Reaction R01715 (pheA, tyrA), as in step 1 of reaction sequence 2.
2) Prephenate <=> 3-(4-Hydroxyphenyl)pyruvate. Prephenate + NAD+ <=> 3-(4-Hydroxyphenyl)pyruvate + CO2 + NADH + H+ (R01728, EC 1.3.1.12). Catalysed by chorismate mutase / prephenate dehydrogenase: tyrA.
3) 3-(4-Hydroxyphenyl)pyruvate <=> L-Tyrosine. L-Tyrosine + 2-Oxoglutarate <=> 3-(4-Hydroxyphenyl)pyruvate + L-Glutamate (R00734, EC 2.6.1.1, 2.6.1.57, 2.6.1.9). Catalysed by aspartate aminotransferase: NI40_007210; histidinol-phosphate aminotransferase: NI40_014465; aromatic-amino-acid transaminase: NI40_001475.

Further reactions:
Phosphoenolpyruvate + D-Erythrose 4-phosphate => 2-Dehydro-3-deoxy-D-arabino-heptonate 7-phosphate. Phosphoenolpyruvate + D-Erythrose 4-phosphate + H2O <=> 2-Dehydro-3-deoxy-D-arabino-heptonate 7-phosphate + Orthophosphate (R01826, EC 2.5.1.54). Catalysed by 3-deoxy-7-phosphoheptulonate synthase: NI40_006165, NI40_009385, NI40_016845.
2-Dehydro-3-deoxy-D-arabino-heptonate 7-phosphate => 3-Dehydroquinate. 2-Dehydro-3-deoxy-D-arabino-heptonate 7-phosphate <=> 3-Dehydroquinate + Orthophosphate (R03083, EC 4.2.3.4). Catalysed by 3-dehydroquinate synthase: aroB (NI40_020570).
Prephenate => L-Arogenate. Oxaloacetate + L-Arogenate <=> L-Aspartate + Prephenate (R01731, EC 2.6.1.57). Catalysed by aromatic-amino-acid transaminase: NI40_001475.
L-Arogenate => L-Phenylalanine. L-Arogenate <=> L-Phenylalanine + H2O + CO2 (R00691, EC 4.2.1.51). Catalysed by chorismate mutase / prephenate dehydratase: pheA.
Indoleglycerol phosphate <=> Indole. Indoleglycerol phosphate <=> Indole + D-Glyceraldehyde 3-phosphate (R02340, EC 4.2.1.20). Catalysed by tryptophan synthase alpha chain: NI40_012705.
Indole => L-Tryptophan. L-Serine + Indole <=> L-Tryptophan + H2O (R00674, EC 4.2.1.20). Catalysed by tryptophan synthase alpha chain: NI40_012705.

The pathway described above: Phenylalanine, tyrosine and tryptophan biosynthesis - Enterobacter sp. E20
KEGG pathway enx00400
Class: Metabolism > Amino acid metabolism

Modules complete in this genome:
Shikimate pathway, phosphoenolpyruvate + erythrose-4P => chorismate (M00022)
Tryptophan biosynthesis, chorismate => tryptophan (M00023)
Phenylalanine biosynthesis, chorismate => phenylpyruvate => phenylalanine (M00024)
Tyrosine biosynthesis, chorismate => HPP => tyrosine (M00025)
